Lreu_draft_2 (Lactobacillus_reuteri_MM41A_GEM): Alanine and Aspartate Metabolism
Organism: Limosilactobacillus reuteri
7 reactions and 11 genes.
The model file names no subsystems; reactions are grouped by the subsystem or pathway that their identifiers have in BiGG, VMH, KEGG or MetaCyc, so a group may be only a fragment of its pathway.

reaction | equation | compartment | EC | gene rule | PMID
ALAR: Alanine racemase | L-Alanine ⇌ D-Alanine | cytosol | 5.1.1.1 | MBLCLPDI_00273 or b4053_missing | -
ALATA_L: L-alanine transaminase | 2-Oxoglutarate + L-Alanine ⇌ L-Glutamate + Pyruvate | cytosol | 2.6.1.2 | b2290_missing or MBLCLPDI_00378 | -
ASPTA: aspartate transaminase | 2-Oxoglutarate + L-Aspartate ⇌ L-Glutamate + Oxaloacetate | cytosol | 2.6.1.1 | MBLCLPDI_00378 | -
ASPR: Aspartate racemase | D-Aspartate ⇌ L-Aspartate | cytosol | 5.1.1.13 | MBLCLPDI_00308 | -
ASNS1: Asparagine synthase (glutamine-hydrolysing) | L-Aspartate + ATP + L-Glutamine + H2O → AMP + L-Asparagine + L-Glutamate + H+ + Diphosphate | cytosol | 6.3.5.4 | (LLMG_RS01910_missing or MBLCLPDI_02103) or (MBLCLPDI_02103 or lp_3085_missing) | -
ASNN: L-asparaginase | L-Asparagine + H2O → L-Aspartate + Ammonium | cytosol | 3.5.1.1, 3.5.1.38, 3.5.5.4 | MBLCLPDI_02065 or b0828_missing | -
ASNS2: Asparagine synthetase | L-Aspartate + ATP + Ammonium → AMP + L-Asparagine + H+ + Diphosphate | cytosol | 6.3.1.1, 6.3.5.4 | MBLCLPDI_02050 or MBLCLPDI_02103 | -